Peroxisome - Bacillus sp. BH072
KEGG pathway bacb04146
Organism: Bacillus sp. BH072 (Prokaryotes > Bacteria > Bacilli > Bacillus)
Genes are placed on KEGG's reference pathway by orthology. The organism may not use every step.
Class: Cellular Processes > Transport and catabolism

[Genes]
OY17_07920: long-chain fatty acid--CoA ligase [K01897; EC 6.2.1.3]
OY17_16115: long-chain fatty acid--CoA ligase [K01897; EC 6.2.1.3]
OY17_16390: isocitrate dehydrogenase [K00031; EC 1.1.1.42]
OY17_12310: hydroxymethylglutaryl-CoA lyase [K01640; EC 4.1.3.4]
OY17_01630: catalase [K03781; EC 1.11.1.6]
OY17_01745: catalase [K03781; EC 1.11.1.6]
OY17_07215: catalase [K03781; EC 1.11.1.6]
OY17_12710: superoxide dismutase [K04565; EC 1.15.1.1]
OY17_12670: superoxide dismutase [K04564; EC 1.15.1.1]
OY17_14925: superoxide dismutase [K04564; EC 1.15.1.1]
